679191.3 (emmamglass/ProbioticsAndWomensHealth): One carbon pool by folate
Organism: Prevotella amnii CRIS 21A-A
13 reactions and 7 genes.
The model file names no subsystems; reactions are grouped by the subsystem or pathway that their identifiers have in BiGG, VMH, KEGG or MetaCyc, so a group may be only a fragment of its pathway.
The model names genes by KEGG entries, such as pit:PIN17_A1822. These are probably homologs, not this organism's own genes.

reaction | equation | compartment | EC | gene rule | PMID
rxn02283_c: 5-Formyltetrahydrofolate:L-glutamate N-formiminotransferase | 5-Formyltetrahydrofolate + L-Glutamate => N-Formyl-L-glutamate + H+ + Tetrahydrofolate | cytosol | 2.1.2.5 | pit:PIN17_A1822 | -
rxn31923_c: Formate--Tetrahydrofolate Ligase | ATP + Formate + Tetrahydrofolate <=> ADP + Phosphate + 10-Formyltetrahydrofolate | cytosol | 6.3.4.3 | pje:CRM71_10775 | -
rxn35246_c: Methenyltetrahydrofolate Cyclohydrolase | 10-Formyltetrahydrofolate + H+ <=> H2O + 5-10-Methenyltetrahydrofolate | cytosol | 3.5.4.9 | pfus:ADJ77_03680 | -
rxn01654_c: 5-Formiminotetrahydrofolate ammonia-lyase (cyclizing) | 5-Formiminotetrahydrofolate + 2 H+ <=> 5-10-Methenyltetrahydrofolate + NH3 | cytosol | 4.3.1.4 | pit:PIN17_A1822 | -
rxn32777_c: Methylenetetrahydrofolate Dehydrogenase (Nadp+) | NADPH + 5-10-Methenyltetrahydrofolate <=> NADP + 5-10-Methylenetetrahydrofolate | cytosol | 1.5.1.5 | pfus:ADJ77_03680 | -
rxn35343_c: N2-Formyl-N1-(5-phospho-D-ribosyl)glycinamide formyltransferase | 2 H+ + Tetrahydrofolate + N-Formyl-GAR <=> H2O + 5-10-Methenyltetrahydrofolate + GAR | cytosol | 2.1.2.2 | pje:CRM71_10280 | -
rxn30128_c: 10-Formyltetrahydrofolate:L-methionyl-tRNA N-formyltransferase | L-Methionyl-tRNA + 10-Formyltetrahydrofolate <=> N-Formylmethionyl-tRNA + H+ + Tetrahydrofolate | cytosol | 2.1.2.9 | thef:E1B22_08265 or pje:CRM71_04905 | -
rxn12649_c: 5,6,7,8-Tetrahydrofolate:Nadp+ Oxidoreductase | Folate + 2 NADPH + 2 H+ <=> 2 NADP + Tetrahydrofolate | cytosol | 1.5.1.3 | pdn:HMPREF9137_1203 | -
rxn30104_c: 5,6,7,8-tetrahydrofolate:NADP+ oxidoreductase | NADP + Tetrahydrofolate <=> NADPH + H+ + Dihydrofolate | cytosol | 1.5.1.3 | pdn:HMPREF9137_1203 | -
rxn01601_c: Dihydrofolate:NAD+ oxidoreductase | NAD + Dihydrofolate <=> NADH + H+ + Folate | cytosol | 1.5.1.3 | pdn:HMPREF9137_1203 | -
rxn14120_c: 5,6,7,8-Tetrahydrofolate:NAD+ oxidoreductase | 2 NAD + Tetrahydrofolate <=> 2 NADH + 2 H+ + Folate | cytosol | 1.5.1.3 | pdn:HMPREF9137_1203 | -
rxn01602_c: Dihydrofolate:NADP+ oxidoreductase | NADP + Dihydrofolate <=> NADPH + H+ + Folate | cytosol | 1.5.1.3 | pdn:HMPREF9137_1203 | -
rxn32434_c: 5,6,7,8-Tetrahydrofolate:NAD+ oxidoreductase | NADH + H+ + Dihydrofolate <=> NAD + Tetrahydrofolate | cytosol | 1.5.1.3 | pdn:HMPREF9137_1203 | -

Genes: pit:PIN17_A1822, pfus:ADJ77_03680, pje:CRM71_10775, thef:E1B22_08265, pje:CRM71_04905, pje:CRM71_10280, pdn:HMPREF9137_1203